One subsystem of AGORA2 Enterococcus faecalis SF350, a genome-scale metabolic model of Enterococcus faecalis SF350, version 2.01: 11 reactions and 1 gene.

- ATP + Cobinamide + H+ ⇌ Adenosyl cobinamide + triphosphate(5-) in the cytosol. Cobinamide adenyltransferase (EC 2.5.1.17), no gene assigned. MetaNetX MNXR81868.
- Adenosyl cobinamide + ATP → Adenosyl cobinamide phosphate + ADP + H+ in the cytosol. Adenosyl cobinamide kinase (EC 2.7.1.156), no gene assigned. MetaNetX MNXR81559.
- Adenosyl cobinamide phosphate + GTP + H+ → Adenosine-GDP-cobinamide + Diphosphate in the cytosol. Adenosyl cobinamide phosphate guanyltransferase (EC 2.7.1.156), no gene assigned. MetaNetX MNXR356.
- Adenosine-GDP-cobinamide + N1-(alpha-D-ribosyl)-5,6-dimethylbenzimidazole → Adenosylcobalamin + GMP + H+ in the cytosol. Adenosylcobalamin 5-phosphate synthase (EC 3.1.3.73), no gene assigned. MetaNetX MNXR81563.
- 2 S-Adenosyl-L-methionine + Coproporphyrinogen III → 2 CO2 + 2 5-Deoxyadenosine + 2 L-methionine + Protoporphyrinogen IX in the cytosol. Oxygen Independent coproporphyrinogen-III oxidase (EC 1.3.99.22), no gene assigned. MetaNetX MNXR1273.
- 3 Fumarate + Protoporphyrinogen IX → Protoporphyrin + 3 Succinate in the cytosol. protoporphyrinogen oxidase (anaerobic) (EC 1.3.3.4), no gene assigned. MetaNetX MNXR69778.
- ATP + Cob(I)yrinate a,c diamide + H+ → Adenosyl cobyrinate diamide + triphosphate(5-) in the cytosol. cob(I)yrinic acid a,c-diamide adenosyltransferase (EC 2.5.1.17), encoded by 1169251.3.2045_31.peg. MetaNetX MNXR82082.
- N1-(5-Phospho-alpha-D-ribosyl)-5,6-dimethylbenzimidazole + H2O → phosphate + N1-(alpha-D-ribosyl)-5,6-dimethylbenzimidazole in the cytosol. alpha-ribazole 5-phosphate phosphatase (EC 3.1.3.-), no gene assigned. MetaNetX MNXR4671.
- 2 S-Adenosyl-L-methionine + Uroporphyrinogen III → 2 S-Adenosyl-L-homocysteine + dihydrosirohydrochlorin + H+ in the cytosol. uroporphyrinogen methyltransferase (EC 2.1.1.107), no gene assigned. MetaNetX MNXR5286.
- dihydrosirohydrochlorin + NAD+ → H+ + NADH + sirohydrochlorin in the cytosol. sirohydrochlorin dehydrogenase (NAD) (EC 1.3.1.76, 2.1.1.107), no gene assigned. MetaNetX MNXR69898.
- Fe2+ + sirohydrochlorin → 3 H+ + Siroheme in the cytosol. sirohydrochlorin ferrochelatase (EC 2.1.1.107, 1.3.1.76, 4.99.1.4), no gene assigned. MetaNetX MNXR69900.

Subsystem: Vitamin B12 metabolism